One subsystem of Homo sapiens (matthiaskoenig/cy3sbml), a genome-scale metabolic model of Homo sapiens: 24 reactions and 23 genes.

1. Tyrosine transaminase, EC 2.6.1.1, 2.6.1.5, 2.6.1.57
   2-Oxoglutarate + L-Tyrosine ⇌ 3-(4-Hydroxyphenyl)pyruvate + L-Glutamate  (cytosol)
   Genes: GOT1

2. 4 Hydroxyphenylpyruvateoxygen oxidoreductase, EC 1.13.11.27
   3-(4-Hydroxyphenyl)pyruvate + O2 → CO2 + Homogentisate C8H7O4  (cytosol)
   Genes: HPD

3. Homogentisateoxygen 1 2 oxidoreductase  decyclizing, EC 1.13.11.5
   Homogentisate C8H7O4 + O2 → 4 Maleylacetoacetate C8H6O6 + H+  (cytosol)
   Genes: HGD

4. Maleylacetoacetate isomerase, EC 5.2.1.2
   4 Maleylacetoacetate C8H6O6 → 4 Fumarylacetoacetate C8H6O6  (cytosol)
   Genes: GSTZ1

5. Fumarylacetoacetase, EC 3.7.1.2
   4 Fumarylacetoacetate C8H6O6 + H2O → Acetoacetate + Fumarate + H+  (cytosol)
   Genes: FAH

6. Tyrosine:dopa oxidase, EC 1.14.18.1
   O2 + 2 L-Tyrosine → 2 34dhphe c  (cytosol)
   Genes: TYR

7. 3-Hydroxy-L-tyrosine carboxy-lyase, EC 4.1.1.28
   34dhphe c + H+ → CO2 + Dopamine  (cytosol)
   Genes: DDC

8. Dopamine Sulfotransferase, EC 2.8.2.1
   Dopamine + 3'-Phosphoadenylyl sulfate → Dopasf c + H+ + Adenosine 3',5'-bisphosphate  (cytosol)
   Genes: SULT1A1 or SULT1A2

9. Dopamine:amet O-methyltransferase, EC 2.1.1.6
   S-Adenosyl-L-methionine + Dopamine → 3moxtyr c + S-Adenosyl-L-homocysteine + H+  (cytosol)
   Genes: COMT

10. 3-Methoxytyramine:oxygen oxidoreductase (deaminating), EC 1.4.3.4
   3moxtyr c + H2O + O2 → 3mox4hpac c + Hydrogen peroxide + Ammonium  (cytosol)
   Genes: MAOA or MAOB

11. 3-Methoxy-4-hydroxyphenylacetaldehyde:NAD+ oxidoreductase, EC 1.2.1.5
   3mox4hpac c + H2O + NAD+ ⇌ 2 H+ + Homoval c + NADH  (cytosol)
   Genes: ALDH3B1 or ALDH3A1 or ALDH1A3 or ALDH3B2

12. Dopamine beta-monooxygenase, EC 1.14.17.1
   L-Ascorbate + Dopamine + O2 → Dhdascb c + H2O + Nrpphr c  (cytosol)
   Genes: MOXD1 or DBH

13. Norepinephrine Sulfotransferase
   Nrpphr c + 3'-Phosphoadenylyl sulfate → H+ + Nrpphrsf c + Adenosine 3',5'-bisphosphate  (cytosol)
   Genes: SULT1A3

14. Noradrenaline N-methyltransferase, EC 2.1.1.28
   S-Adenosyl-L-methionine + Nrpphr c → Adrnl c + S-Adenosyl-L-homocysteine + H+  (cytosol)
   Genes: PNMT

15. 4-(2-Aminoethyl)-1,2-benzenediol:oxygen oxidoreductase(deaminating)(flavin-containing), EC 1.4.3.21, 1.4.3.4, 1.4.9.2
   Dopamine + H2O + O2 → 3,4-Dihydroxyphenylacetaldehyde + Hydrogen peroxide + Ammonium  (cytosol)
   Genes: MAOA or MAOB

16. Aldehyde dehydrogenase  3 4 dihydroxyphenylacetaldehyde  NAD, EC 1.2.1.29, 1.2.1.3, 1.2.1.5
   3,4-Dihydroxyphenylacetaldehyde + H2O + NAD+ → 3-4-Dihydroxyphenylacetate + 2 H+ + NADH  (cytosol)
   Genes: ALDH3B1 or ALDH3A1 or ALDH1A3 or ALDH3B2

17. 3,4-Dihydroxyphenylacetate:amet O-methyltransferase, EC 2.1.1.6
   3-4-Dihydroxyphenylacetate + S-Adenosyl-L-methionine → S-Adenosyl-L-homocysteine + H+ + Homoval c  (cytosol)
   Genes: COMT

18. L-Tyrosine carboxy-lyase, EC 4.1.1.25, 4.1.1.28
   H+ + L-Tyrosine → CO2 + Tyramine  (cytosol)
   Genes: DDC

19. Tyramine:oxygen oxidoreductase(deaminating)(flavin-containing) (cytosol), EC 1.4.3.21, 1.4.3.22, 1.4.3.4
   H2O + O2 + Tyramine → 4-Hydroxyphenylacetaldehyde + Hydrogen peroxide + Ammonium  (cytosol)
   Genes: MAOA or MAOB

20. 4HOXPACDOX LPAREN NADP RPAREN, EC 1.2.1.5
   4-Hydroxyphenylacetaldehyde + H2O + NADP+ ⇌ 4-Hydroxyphenylacetate + 2 H+ + NADPH  (cytosol)
   Genes: ALDH3B1 or ALDH3A1 or ALDH1A3 or ALDH3B2

21. Tyramine Sulfotransferase
   3'-Phosphoadenylyl sulfate + Tyramine → H+ + Adenosine 3',5'-bisphosphate + Tymsf c  (cytosol)
   Genes: SULT1A1

22. Tyrosine 3-monooxygenase
   O2 + Tetrahydrobiopterin + L-Tyrosine → 34dhphe c + Thbpt4acam c  (cytosol)
   Genes: TH

23. S-Formylglutathione hydralase, EC 3.1.2.12
   S-Formylglutathione + H2O ⇌ Formate + Reduced glutathione + H+  (cytosol)
   Genes: ESD

24. Formaldehyde dehydrogenase, EC 1.1.1.284, 1.2.1.1
   Formaldehyde + Reduced glutathione + NAD+ ⇌ S-Formylglutathione + H+ + NADH  (cytosol)
   Genes: ADH5

Subsystem: Tyrosine metabolism